One subsystem of SRR9220087.asm1 (Gibbons-Lab/2021_microbiome_course_data), a genome-scale metabolic model of an organism or community that the file does not name: 5 reactions and 3 genes.
The model file names no subsystems; reactions are grouped by the subsystem or pathway that their identifiers have in BiGG, VMH, KEGG or MetaCyc, so a group may be only a fragment of its pathway.

1. Salicin 6-phosphate glucohydrolase
   H2O + Salicin 6-phosphate <-> 2-(Hydroxymethyl)phenol + Beta D glucose 6 phosphate  (cytosol)
   Genes: k141_44_39

2. Glyceraldehyde-3-phosphate dehydrogenase
   Glyceraldehyde 3-phosphate + NAD+ + Phosphate -> 3-Phospho-D-glyceroyl phosphate + NADH + H+  (cytosol)
   Genes: k141_82_10

3. Isocitrate:NADP+ oxidoreductase (decarboxylating)
   Isocitrate + NADP+ <-> H+ + NADPH + Oxalosuccinate  (cytosol)
   Genes: k141_52_54

4. Oxalosuccinate carboxy-lyase (2-oxoglutarate-forming)
   H+ + Oxalosuccinate -> 2-Oxoglutarate + CO2  (cytosol)
   Genes: k141_52_54

5. Succinate dehydrogenase dehydrogenase (menaquinone 8 as acceptor)
   FAD + 2 H+ + Menaquinone 7 + Succinate -> FADH2 + Fumarate + Menaquinol 7  (cytosol)

Subsystem: Energy Production and Conversion